PlantCoreMetabolism v1.3.0 (NAMlab/PlantEd): isoleucinebiosynthesisI(fromthreonine), isoleucinebiosynthesisIV
Organism: an organism or community that the file does not name
9 reactions.

- H+ + PYRUVATE + 2-OXOBUTANOATE -> 2-ACETO-2-HYDROXY-BUTYRATE + CARBON-DIOXIDE in the plastid. ACETOOHBUTSYN-RXN:Acetolactate synthase (EC 2.2.1.6), no gene assigned.
- H+ + 2-ACETO-2-HYDROXY-BUTYRATE + NADPH -> NADP + 1-KETO-2-METHYLVALERATE in the plastid. ACETOOHBUTREDUCTOISOM-RXN:Ketol-acid reductoisomerase (EC 1.1.1.86), no gene assigned.
- 1-KETO-2-METHYLVALERATE -> H2O + 2-KETO-3-METHYL-VALERATE in the plastid. DIHYDROXYMETVALDEHYDRAT-RXN:Dihydroxy-acid dehydratase (EC 4.2.1.9), no gene assigned.
- PYRUVATE + H+ + 2-OXOBUTANOATE -> 2-ACETO-2-HYDROXY-BUTYRATE + CARBON-DIOXIDE in the plastid. ACETOOHBUTSYN-RXN:Acetolactate synthase (EC 2.2.1.6), no gene assigned.
- H+ + 2-ACETO-2-HYDROXY-BUTYRATE + NADPH -> 1-KETO-2-METHYLVALERATE + NADP in the plastid. ACETOOHBUTREDUCTOISOM-RXN:Ketol-acid reductoisomerase (EC 1.1.1.86), no gene assigned.
- 1-KETO-2-METHYLVALERATE -> 2-KETO-3-METHYL-VALERATE + H2O in the plastid. DIHYDROXYMETVALDEHYDRAT-RXN:Dihydroxy-acid dehydratase (EC 4.2.1.9), no gene assigned.
- PYRUVATE + H+ + 2-OXOBUTANOATE -> 2-ACETO-2-HYDROXY-BUTYRATE + CARBON-DIOXIDE in the plastid. ACETOOHBUTSYN-RXN:Acetolactate synthase (EC 2.2.1.6), no gene assigned.
- H+ + 2-ACETO-2-HYDROXY-BUTYRATE + NADPH -> 1-KETO-2-METHYLVALERATE + NADP in the plastid. ACETOOHBUTREDUCTOISOM-RXN:Ketol-acid reductoisomerase (EC 1.1.1.86), no gene assigned.
- 1-KETO-2-METHYLVALERATE -> 2-KETO-3-METHYL-VALERATE + H2O in the plastid. DIHYDROXYMETVALDEHYDRAT-RXN:Dihydroxy-acid dehydratase (EC 4.2.1.9), no gene assigned.